# Cardiolipin Biosynthesis CL(i-13:0/19:0/i-22:0/23:0) (SMP0328154, PW333843)

Organism: Mus musculus
Category: Metabolite Pathway / Metabolic
Propagated by homology from PW247394

## Summary
Cardiolipin (CL) is an important component of the inner mitochondrial membrane where it constitutes about 20% of the total lipid composition. It is essential for the optimal function of numerous enzymes that are involved in mitochondrial energy metabolism (Wikipedia). Cardiolipin biosynthesis occurs mainly in the mitochondria, but there also exists an alternative synthesis route for CDP-diacylglycerol that takes place in the endoplasmic reticulum. This second route may supplement this pathway. All membrane-localized enzymes are coloured dark green in the image. First, dihydroxyacetone phosphate (or glycerone phosphate) from glycolysis is used by the cytosolic enzyme glycerol-3-phosphate dehydrogenase [NAD(+)] to synthesize sn-glycerol 3-phosphate. Second, the mitochondrial outer membrane enzyme glycerol-3-phosphate acyltransferase esterifies an acyl-group to the sn-1 position of sn-glycerol 3-phosphate to form 1-acyl-sn-glycerol 3-phosphate (lysophosphatidic acid or LPA). Third, the enzyme 1-acyl-sn-glycerol-3-phosphate acyltransferase converts LPA into phosphatidic acid (PA or 1,2-diacyl-sn-glycerol 3-phosphate) by esterifying an acyl-group to the sn-2 position of the glycerol backbone. PA is then transferred to the inner mitochondrial membrane to continue cardiolipin synthesis. Fourth, magnesium-dependent phosphatidate cytidylyltransferase catalyzes the conversion of PA into CDP-diacylglycerol. Fifth, CDP-diacylglycerol--glycerol-3-phosphate 3-phosphatidyltransferase synthesizes phosphatidylglycerophosphate (PGP). Sixth, phosphatidylglycerophosphatase and protein-tyrosine phosphatase dephosphorylates PGP to form phosphatidylglycerol (PG). Last, cardiolipin synthase catalyzes the synthesis of cardiolipin by transferring a phosphatidyl group from a second CDP-diacylglycerol to PG. It requires a divalent metal cation cofactor.

## Reactions among these elements
1. Dihydroxyacetone phosphate + NADH => Glycerol 3-phosphate + NAD; catalysed by Glycerol-3-phosphate dehydrogenase [NAD(+)], cytoplasmic (Gpd1)
2. Isotridecanoyl-CoA + Glycerol 3-phosphate => Coenzyme A + LysoPA(i-13:0/0:0); catalysed by Glycerol-3-phosphate acyltransferase

## Proteins
Glycerol-3-phosphate dehydrogenase [NAD(+)], cytoplasmic (Gpd1, P13707); Glycerol-3-phosphate dehydrogenase [NAD(+)], cytoplasmic (Gpd1, Q5DTS5); 1-Acyl-sn-glycerol-3-phosphate acyltransferase epsilon (Agpat5, Q9D1E8); 1-acyl-sn-glycerol-3-phosphate acyltransferase epsilon (Agpat5, Q8CGN6); Phosphatidate cytidylyltransferase 2 (Cds2, Q99L43); Phosphatidate cytidylyltransferase 2 (Cds2, Q6NSU1); CDP-diacylglycerol--glycerol-3-phosphate 3-phosphatidyltransferase, mitochondrial (Pgs1, Q8BHF7); CDP-diacylglycerol--glycerol-3-phosphate 3-phosphatidyltransferase, mitochondrial (Pgs1, Q8R4R7); Phosphatidylglycerophosphatase and protein-tyrosine phosphatase 1 (Ptpmt1, Q66GT5); Phosphatidylglycerophosphatase and protein-tyrosine phosphatase 1 (Ptpmt1, Q9D622); Glycerol-3-phosphate acyltransferase; Cardiolipin synthase

## Genes in the diagram
Gpam, Crls1

## Metabolites
Coenzyme A; Cytidine monophosphate; Cytidine triphosphate; Dihydroxyacetone phosphate; Glycerol 3-phosphate; Hydrogen Ion; Isotridecanoyl-CoA; LysoPA(i-13:0/0:0); NAD; NADH; Nonadecanoyl-CoA; PG(16:0/16:0); Phosphate; Pyrophosphate; Water

## References
PMID 3027100, PMID 3755721, PMID 3015943, PMID 1721057, PMID 16682971, PMID 16141072